A KEGG organism pathway
Organism: Bdellovibrio sp. KM01 (Prokaryotes > Bacteria > Bdellovibrionota > Bdellovibrio)
Derived from the reference map by orthology, which does not show that the pathway is active here.

[Genes]
- mutS (HW988_09865): DNA mismatch repair protein MutS [K03555]
- HW988_13000: Smr/MutS family protein [K07456]
- mutL (HW988_07670): DNA mismatch repair endonuclease MutL [K03572]
- HW988_16520: UvrD-helicase domain-containing protein [K03657; EC 5.6.2.4]
- HW988_00900: exodeoxyribonuclease VII large subunit [K03601; EC 3.1.11.6]
- HW988_00905: exodeoxyribonuclease VII small subunit [K03602; EC 3.1.11.6]
- recJ (HW988_08275): single-stranded-DNA-specific exonuclease RecJ [K07462; EC 3.1.-.-]
- HW988_07720: single-stranded DNA-binding protein [K03111]
- dnaE (HW988_09335): DNA polymerase III subunit alpha [K02337; EC 2.7.7.7]
- dnaN (HW988_00010): DNA polymerase III subunit beta [K02338; EC 2.7.7.7]
- dnaX (HW988_18130): DNA polymerase III subunit gamma/tau [K02343; EC 2.7.7.7]
- holA (HW988_07190): DNA polymerase III subunit delta [K02340; EC 2.7.7.7]
- HW988_14085: DNA polymerase III subunit delta' [K02341; EC 2.7.7.7]
- HW988_03070: WYL domain-containing protein [K02342; EC 2.7.7.7]
- HW988_10765: DNA polymerase III subunit epsilon [K02342; EC 2.7.7.7]
- HW988_18680: 3'-5' exonuclease [K02342; EC 2.7.7.7]
- HW988_18960: GIY-YIG nuclease family protein [K02342; EC 2.7.7.7]
- ligA (HW988_00255): NAD-dependent DNA ligase LigA [K01972; EC 6.5.1.2]

This pathway is Mismatch repair - Bdellovibrio sp. KM01.
KEGG pathway bdk03430
Class: Genetic Information Processing > Replication and repair
